One subsystem of KBase model GCF_002214645.1, a genome-scale metabolic model of Diaphorobacter nitroreducens: 5 reactions and 7 genes.
The model file names no subsystems; reactions are grouped by the subsystem or pathway that their identifiers have in BiGG, VMH, KEGG or MetaCyc, so a group may be only a fragment of its pathway.

1. L-lysine carboxy-lyase (cadaverine-forming), EC 4.1.1.18
   L-Lysine + H+ → CO2 + Cadaverine  (cytosol)
   Genes: BA022_RS02475

2. 6-Amino-2-oxohexanoate cyclation
   2-Oxo-6-aminocaproate → H2O + H+ + delta1-Piperideine-2-carboxylate  (cytosol)

3. L-Pipecolate:NADP+ 2-oxidoreductase, EC 1.5.1.1, 1.5.1.21
   NADP + L-Pipecolate ⇌ NADPH + 2 H+ + delta1-Piperideine-2-carboxylate  (cytosol)
   Genes: BA022_RS01340

4. L-Pipecolate:NAD+ 2-oxidoreductase, EC 1.5.1.1, 1.5.1.21
   NAD + L-Pipecolate ⇌ NADH + 2 H+ + delta1-Piperideine-2-carboxylate  (cytosol)
   Genes: BA022_RS01340

5. Butanoyl-CoA:(acceptor) 2,3-oxidoreductase, EC 1.3.1.44, 1.3.8.1
   NADH + H+ + Crotonyl-CoA → NAD + Butyryl-CoA  (cytosol)
   Genes: BA022_RS17500 and BA022_RS14855 and BA022_RS14110 and BA022_RS14525 and BA022_RS14665

Subsystem: Lysine degradation